One subsystem of AGORA2 Escherichia coli KTE192, a genome-scale metabolic model of Escherichia coli KTE192, version 2.01: 23 reactions and 21 genes.

1. S-Adenosyl-L-methionine:zymosterol C-methyltransferase
   S-Adenosyl-L-methionine + zymosterol ⇌ S-Adenosyl-L-homocysteine + Fecosterol + H+  (cytosol)
   Genes: WP_000816232.1 or A13U_RS05960

2. S-Adenosyl-L-methionine: Cycloartenol Methyltransferase
   S-Adenosyl-L-methionine + Cycloartenol ⇌ 24-Methylenecycloartanol + S-Adenosyl-L-homocysteine + H+  (cytosol)
   Genes: WP_000816232.1 or A13U_RS05960

3. S-Adenosyl-L-methionine:cytochrome-c-L-lysine N6-methyltransferase
   Protein N6,N6-dimethyl-L-lysine + S-Adenosyl-L-methionine ⇌ Protein N6,N6,N6-trimethyl-L-lysine + S-Adenosyl-L-homocysteine  (cytosol)
   Genes: A13U_RS08680

4. S-Adenosyl-L-methionine:calmodulin-L-lysine N6-methyltransferase
   S-Adenosyl-L-methionine + Calmodulin L-lysine ⇌ S-Adenosyl-L-homocysteine + Calmodulin N6-methyl-L-lysine + H+  (cytosol)
   Genes: A13U_RS08680

5. S-adenosyl-L-methionine:16-methoxy-2,3-dihydro-3-hydroxytabersonine N-methyltransferase
   16-Methoxy-2,3-dihydro-3-hydroxytabersonine + S-Adenosyl-L-methionine ⇌ S-Adenosyl-L-homocysteine + Deacetoxyvindoline + H+  (cytosol)
   Genes: WP_000805462.1 or A13U_RS18730

6. S-Adenosyl-L-methionine:5,7,4-trihydroxyflavone 4-O-methyltransferase
   S-Adenosyl-L-methionine + Apigenin ⇌ Acacetin + S-Adenosyl-L-homocysteine + H+  (cytosol)
   Genes: WP_000098896.1 or A13U_RS11985

7. hydroxycinnamoyl-CoA:anthocyanidin 3,5-diglucoside 5-O-glucoside-6-O-hydroxycinnamoyltransferase
   Caffeoyl-CoA + Pelargonidin 3,5-di-beta-D-glucoside ⇌ CoA + H+ + Pelargonidin 3-glucoside 5-caffeoylglucoside  (cytosol)
   Genes: A13U_RS01300

8. hydroxycinnamoyl-CoA:anthocyanidin 3,5-diglucoside 5-O-glucoside-6-O-hydroxycinnamoyltransferase
   Caffeoyl-CoA + Delphinidin 3,5-diglucoside ⇌ CoA + Delphinidin 3-glucoside 5-caffoyl-glucoside + H+  (cytosol)
   Genes: A13U_RS01300

9. hydroxycinnamoyl-CoA:anthocyanidin 3,5-diglucoside 5-O-glucoside-6-O-hydroxycinnamoyltransferase
   4-coumaroyl-CoA(4-) + Pelargonidin 3,5-di-beta-D-glucoside ⇌ Pelargonidin 3-O-beta-D-glucoside 5-O-(6-coumaroyl-beta-D-glucoside) + CoA  (cytosol)
   Genes: A13U_RS01300

10. hydroxycinnamoyl-CoA:anthocyanidin 3,5-diglucoside 5-O-glucoside-6-O-hydroxycinnamoyltransferase
   4-coumaroyl-CoA(4-) + Delphinidin 3,5-diglucoside ⇌ Delphinidin 3-O-beta-D-glucoside 5-O-(6-coumaroyl-beta-D-glucoside) + CoA  (cytosol)
   Genes: A13U_RS01300

11. hydroxycinnamoyl-CoA:anthocyanidin 3,5-diglucoside 5-O-glucoside-6-O-hydroxycinnamoyltransferase
   Caffeoyl-CoA + Cyanin ⇌ Cyanidin 3-glucoside 5-caffeoylglucoside + CoA + H+  (cytosol)
   Genes: A13U_RS01300

12. hydroxycinnamoyl-CoA:anthocyanidin 3,5-diglucoside 5-O-glucoside-6-O-hydroxycinnamoyltransferase
   4-coumaroyl-CoA(4-) + Cyanin ⇌ Cyanidin 3-O-beta-D-glucoside 5-O-(6-coumaroyl-beta-D-glucoside) + CoA  (cytosol)
   Genes: A13U_RS01300

13. Kievitone-hydrate hydro-lyase
   Kievitone hydrate ⇌ H2O + Kievitone  (cytosol)
   Genes: A13U_RS13385

14. 4-Methylumbelliferyl-acetate acylhydrolase
   4-Methylumbelliferyl acetate + H2O ⇌ Acetate + H+ + Hymecromone  (cytosol)
   Genes: A13U_RS17010 or WP_000801822.1

15. Malonyl-CoA:anthranilate N-malonyltransferase
   anthranilate + Malonyl-CoA ⇌ CoA + N-Malonylanthranilate  (cytosol)
   Genes: A13U_RS18580 or WP_001186656.1

16. (R)-mandelate:NAD+ 2-oxidoreductase
   NAD+ + (R)-Mandelate ⇌ Benzoylformate + H+ + NADH  (cytosol)
   Genes: WP_001289178.1 or A13U_RS02930 or WP_000799956.1

17. quercetin:oxygen 2,3-oxidoreductase (decyclizing)
   O2 + Quercetin ⇌ 2-Protocatechoylphloroglucinolcarboxylate + carbon monoxide  (cytosol)
   Genes: WP_000639816.1

18. (R)-(+)-Citronellal:NAD+ Oxidoreductase
   H2O + NAD+ + (R)-(+)-Citronellal ⇌ Citronellate + 2 H+ + NADH  (cytosol)
   Genes: WP_000799956.1 or WP_001289178.1 or A13U_RS02930

19. (S)-(-)-Citronellal:NAD+ Oxidoreductase
   H2O + NAD+ + (S)-3,7-Dimethyloct-6-enal ⇌ Citronellate + 2 H+ + NADH  (cytosol)
   Genes: WP_001289178.1 or A13U_RS02930 or WP_000799956.1

20. thiomorpholine-3-carboxylate:NADP+ 5,6-oxidoreductase
   NADP+ + Thiomorpholine 3-carboxylate ⇌ 3,4-Dehydrothiomorpholine-3-carboxylate + H+ + NADPH  (cytosol)
   Genes: A13U_RS14790 or WP_001179441.1

21. thiomorpholine-3-carboxylate:NAD+ 5,6-oxidoreductase
   NAD+ + Thiomorpholine 3-carboxylate ⇌ 3,4-Dehydrothiomorpholine-3-carboxylate + H+ + NADH  (cytosol)
   Genes: A13U_RS14790 or WP_001179441.1

22. violaxanthin-neoxanthin isomerase (epoxide-opening)
   Violaxanthin ⇌ Neoxanthin  (cytosol)
   Genes: A13U_RS15890 or A13U_RS19420

23. violaxanthin-neoxanthin isomerase (epoxide-opening)
   9-cis-Neoxanthin ⇌ 9-cis-Violaxanthin  (cytosol)
   Genes: A13U_RS15890 or A13U_RS19420

Subsystem: Flavonoid, isoflavonoid, and polyphenol metabolism